Lysine degradation in an organism or community that the file does not name
Subsystem of 868_or_mb1_mdr_rdr_dp_mb2_lib_bz_fix (JorgeAEP/JorgeEspejel_MasterThesis), a genome-scale metabolic model of an organism or community that the file does not name. It holds 4 reactions and 5 genes.
The model file names no subsystems; reactions are grouped by the subsystem or pathway that their identifiers have in BiGG, VMH, KEGG or MetaCyc, so a group may be only a fragment of its pathway.

reaction | equation | compartment | EC | gene rule | PMID
ALDH_1 | H2O + (S)-Methylmalonate semialdehyde + NAD+ <-> 2 H+ + Methylmalonate + NADH | cytosol | - | - | -
BUTCT2 | Acetoacetate + Butanoyl-CoA -> Acetoacetyl-CoA + Butyrate (n-C4:0) | cytosol | - | NCJNGA_02481 and NCJNGA_02483 | -
GCDH | Glutaryl-CoA mitochondria <-> Crotonoyl-CoA + H+ + CO2 | cytosol | - | NCJNGA_04016 | -
OGDE1 | 2 Oxoadipate + Lipoamide + H+ -> S-Glutaryldihydrolipoamide + CO2 | cytosol | - | NCJNGA_02240 or NCJNGA_02241 | -

Genes: NCJNGA_02481, NCJNGA_02483, NCJNGA_04016, NCJNGA_02240, NCJNGA_02241